Streptococcus gordonii str. Challis substr. CH1 (cgj-tang/MAMBO_MCMC_run): Valine, leucine and isoleucine degradation
Organism: Streptococcus gordonii str. Challis substr. CH1
3 reactions and 1 gene.
The model file names no subsystems; reactions are grouped by the subsystem or pathway that their identifiers have in BiGG, VMH, KEGG or MetaCyc, so a group may be only a fragment of its pathway.

reaction | equation | compartment | EC | gene rule | PMID
2-oxoisovalerate dehydrogenase (acylating; 4-methyl-2-oxopentaoate) | 4-methyl-2-oxopentanoate + CoA + NAD+ <-> CO2 + Isovaleryl-CoA + NADH | cytosol | 1.2.1.25 | Unknown [g10] | -
2-oxoisovalerate dehydrogenase (acylating; 3-methyl-2-oxobutanoate) | 3-methyl-2-oxobutanoate + CoA + NAD+ -> CO2 + isobutyryl-CoA(4-) + NADH | cytosol | 1.2.1.25 | - | -
2-oxoisovalerate dehydrogenase (acylating; 3-methyl-2-oxopentanoate) | 3-methyl-2-oxopentanoate + CoA + NAD+ -> 2-methylbutanoyl-CoA(4-) + CO2 + NADH | cytosol | 1.2.1.25 | Unknown [g10] | -